A KEGG organism pathway
Organism: Bifidobacterium longum subsp. longum F8 (Prokaryotes > Bacteria > Actinomycetota > Bifidobacterium)
Projected from a reference pathway through KEGG orthologs, so not all of it need apply to this organism.

Reaction sequence 1 (genes listed for only part of it):
Step 1: D-Glyceraldehyde 3-phosphate + Pyruvate <=> 1-Deoxy-D-xylulose 5-phosphate. Pyruvate + D-Glyceraldehyde 3-phosphate <=> 1-Deoxy-D-xylulose 5-phosphate + CO2 (R05636, EC 2.2.1.7). Catalysed by 1-deoxy-D-xylulose-5-phosphate synthase: BIL_13640.
Step 2: 1-Deoxy-D-xylulose 5-phosphate => 2-C-Methyl-D-erythritol 4-phosphate. Reaction R05688. No gene is listed for this step.
Step 3: 2-C-Methyl-D-erythritol 4-phosphate => 4-(Cytidine 5'-diphospho)-2-C-methyl-D-erythritol. 2-C-Methyl-D-erythritol 4-phosphate + CTP <=> 4-(Cytidine 5'-diphospho)-2-C-methyl-D-erythritol + Diphosphate (R05633, EC 2.7.7.60). Catalysed by 2-C-methyl-D-erythritol 4-phosphate cytidylyltransferase: BIL_15920.
Step 4: 4-(Cytidine 5'-diphospho)-2-C-methyl-D-erythritol => 2-Phospho-4-(cytidine 5'-diphospho)-2-C-methyl-D-erythritol. 4-(Cytidine 5'-diphospho)-2-C-methyl-D-erythritol + ATP <=> 2-Phospho-4-(cytidine 5'-diphospho)-2-C-methyl-D-erythritol + ADP (R05634, EC 2.7.1.148). Catalysed by 4-diphosphocytidyl-2-C-methyl-D-erythritol kinase: BIL_19750.
Step 5: 2-Phospho-4-(cytidine 5'-diphospho)-2-C-methyl-D-erythritol => 2-C-Methyl-D-erythritol 2,4-cyclodiphosphate. Reaction R05637. No gene is listed for this step.
Step 6: 2-C-Methyl-D-erythritol 2,4-cyclodiphosphate => 1-Hydroxy-2-methyl-2-butenyl 4-diphosphate. 2-C-Methyl-D-erythritol 2,4-cyclodiphosphate + 2 Reduced ferredoxin <=> 1-Hydroxy-2-methyl-2-butenyl 4-diphosphate + H2O + 2 Oxidized ferredoxin (R08689, EC 1.17.7.1). Catalysed by (E)-4-hydroxy-3-methylbut-2-enyl-diphosphate synthase: BIL_00580. Alternatively: 1-Hydroxy-2-methyl-2-butenyl 4-diphosphate + H2O + Oxidized flavodoxin <=> 2-C-Methyl-D-erythritol 2,4-cyclodiphosphate + Reduced flavodoxin (R10859, EC 1.17.7.3). Catalysed by (E)-4-hydroxy-3-methylbut-2-enyl-diphosphate synthase: BIL_00580.
Step 7: 1-Hydroxy-2-methyl-2-butenyl 4-diphosphate => Isopentenyl diphosphate. 1-Hydroxy-2-methyl-2-butenyl 4-diphosphate + 2 Reduced ferredoxin + 2 H+ <=> Isopentenyl diphosphate + 2 Oxidized ferredoxin + H2O (R05884, EC 1.17.7.4). Catalysed by 4-hydroxy-3-methylbut-2-en-1-yl diphosphate reductase: BIL_07270.
Step 8: Isopentenyl diphosphate <=> Dimethylallyl diphosphate. Reaction R01123. No gene is listed for this step.

Reaction sequence 2:
Step 1: Dimethylallyl diphosphate + Isopentenyl diphosphate => Geranyl diphosphate. Dimethylallyl diphosphate + Isopentenyl diphosphate <=> Diphosphate + Geranyl diphosphate (R01658, EC 2.5.1.1). Catalysed by geranylgeranyl diphosphate synthase, type I: BIL_07940.
Step 2: Geranyl diphosphate + Isopentenyl diphosphate => trans,trans-Farnesyl diphosphate. Geranyl diphosphate + Isopentenyl diphosphate <=> Diphosphate + trans,trans-Farnesyl diphosphate (R02003, EC 2.5.1.10). Catalysed by geranylgeranyl diphosphate synthase, type I: BIL_07940.
Step 3: trans,trans-Farnesyl diphosphate + Isopentenyl diphosphate => Geranylgeranyl diphosphate. trans,trans-Farnesyl diphosphate + Isopentenyl diphosphate <=> Diphosphate + Geranylgeranyl diphosphate (R02061, EC 2.5.1.29). Catalysed by geranylgeranyl diphosphate synthase, type I: BIL_07940.

Further reactions:
* 1-Hydroxy-2-methyl-2-butenyl 4-diphosphate => Dimethylallyl diphosphate. Dimethylallyl diphosphate + 2 Oxidized ferredoxin + H2O <=> 1-Hydroxy-2-methyl-2-butenyl 4-diphosphate + 2 Reduced ferredoxin + 2 H+ (R08210, EC 1.17.7.4). Catalysed by 4-hydroxy-3-methylbut-2-en-1-yl diphosphate reductase: BIL_07270.
* trans,trans-Farnesyl diphosphate => di-trans,poly-cis-Undecaprenyl diphosphate. trans,trans-Farnesyl diphosphate + 8 Isopentenyl diphosphate <=> di-trans,poly-cis-Undecaprenyl diphosphate + 8 Diphosphate (R06447, EC 2.5.1.31). Catalysed by undecaprenyl diphosphate synthase: BIL_00550.

Name of this pathway: Terpenoid backbone biosynthesis - Bifidobacterium longum subsp. longum F8
KEGG pathway blg00900
Class: Metabolism > Metabolism of terpenoids and polyketides
